242619.8 (emmamglass/PATHGENN): Nicotinate and nicotinamide metabolism
Organism: Porphyromonas gingivalis W83
16 reactions and 19 genes.
The model file names no subsystems; reactions are grouped by the subsystem or pathway that their identifiers have in BiGG, VMH, KEGG or MetaCyc, so a group may be only a fragment of its pathway.
Identifiers like pgi:PG_0629 are KEGG genes, often of other species, which seem to stand in for this genome's matching genes.

- ATP + NAD <-> NADP + ADP + H+ in the cytosol. Rxnbwi-19.X (EC 2.7.1.23), encoded by pgi:PG_0629.
- NAD + NADPH <-> NADH + NADP in the cytosol. Nad(P)(+) Transhydrogenase (B-Specific) (EC 1.6.1.1, 1.6.1.2, 1.6.1.3), encoded by pgn:PGN_1120 or pgn:PGN_1121 or pgi:PG_1332.
- O2 + L-Aspartate -> H2O2 + Iminoaspartate in the cytosol. L-Aspartate Oxidase (EC 1.4.3.16), encoded by pgi:PG_1576.
- Glycerone-phosphate + Iminoaspartate -> Quinolinate + 2 H2O + Phosphate + H+ in the cytosol. Quinolinate Synthase (EC 2.5.1.72), encoded by pgi:PG_1578 or saga:M5M_19155.
- H2O + NAD -> AMP + 2 H+ + Nicotinamide ribonucleotide in the cytosol. NAD diphosphatase (EC 3.6.1.22, 3.6.1.9), encoded by pbt:ING2E5B_0323.
- Nicotinamide ribonucleotide + H2O <-> N-Ribosylnicotinamide + Phosphate in the cytosol. Nicotinamide ribonucleotide phosphohydrolase (EC 3.1.3.5), encoded by ack:C380_11890 or acra:BSY15_3570 or csh:Closa_3590 or bxy:BXY_10430 or pgi:PG_2163.
- Phosphate + N-Ribosylnicotinamide <-> H+ + Nicotinamide + Ribose 1-phosphate in the cytosol. N-Ribosylnicotinamide:orthophosphate ribosyltransferase (EC 2.4.2.1), encoded by pgi:PG_0558.
- Nicotinamide + H2O <-> NH3 + Niacin in the cytosol. Nicotinamidase (EC 3.5.1.19, 3.5.1.4), encoded by pgi:PG_0678.
- PPi + Nicotinate ribonucleotide <-> PRPP + Niacin in the cytosol. Nicotinate Phosphoribosyltransferase (EC 2.4.2.11), encoded by pgi:PG_0057.
- Nicotinate D-ribonucleoside + Phosphate <-> H+ + Niacin + Ribose 1-phosphate in the cytosol. Nicotinate D-ribonucleoside:orthophosphate ribosyltransferase (EC 2.4.2.1), encoded by pgi:PG_0558.
- H2O + Nicotinamide ribonucleotide <-> NH3 + Nicotinate ribonucleotide in the cytosol. Nicotinamide-D-ribonucleotide amidohydrolase (EC 3.5.1.42), encoded by pgi:PG_1725.
- Nicotinate ribonucleotide + H2O -> Nicotinate D-ribonucleoside + Phosphate in the cytosol. Nicotinate D-ribonucleotide phosphohydrolase (EC 3.1.3.5), encoded by ack:C380_11890 or acra:BSY15_3570 or csh:Closa_3590 or bxy:BXY_10430 or pgi:PG_2163.
- H2O + Deamido-NAD <-> AMP + 2 H+ + Nicotinate ribonucleotide in the cytosol. Deamino-NAD+ nucleotidohydrolase (EC 3.6.1.22, 3.6.1.9), encoded by pbt:ING2E5B_0323.
- ATP + Nicotinate ribonucleotide -> PPi + Deamido-NAD in the cytosol. Atp:Nicotinamide-Nucleotide Adenylyltransferase, Nucleus (EC 2.7.7.1, 2.7.7.18), encoded by pgi:PG_0058.
- Deamido-NAD + H2O + ATP + L-Glutamine -> NAD + PPi + AMP + L-Glutamate + 2 H+ in the cytosol. Nad(+) Synthase (Glutamine-Hydrolysing) (EC 6.3.5.1), encoded by pgi:PG_0531.
- ATP + Nicotinamide ribonucleotide <-> NAD + PPi in the cytosol. Atp:Nicotinamide-Nucleotide Adenylyltransferase, Nucleus (EC 2.7.7.1, 2.7.7.18), encoded by pgi:PG_0058.